863372.38 (emmamglass/ProbioticsAndWomensHealth): Pentose and glucuronate interconversions
Organism: Herbaspirillum huttiense
15 reactions and 33 genes.
The model file names no subsystems; reactions are grouped by the subsystem or pathway that their identifiers have in BiGG, VMH, KEGG or MetaCyc, so a group may be only a fragment of its pathway.
Gene identifiers with a prefix, such as hhf:E2K99_04860, appear to be sequence matches in KEGG and can belong to other species.

reaction | equation | compartment | EC | gene rule | PMID
rxn15186_c: D-xylose:NAD+ 1-oxidoreductase | beta-D-Xylose + NAD <-> D-Xylonolactone + NADH + H+ | cytosol | 1.1.1.121 | hhf:E2K99_04860 or hhf:E2K99_18650 or hhf:E2K99_23680 | -
rxn01122_c: D-Altronate Hydro-Lyase (2-Dehydro-3-Deoxy-D-Gluconate-Forming) | D-Altronate -> H2O + 2-keto-3-deoxygluconate | cytosol | 4.2.1.7 | hhf:E2K99_19880 | -
rxn01124_c: 2-Dehydro-3-deoxy-D-gluconate:NAD+ 5-oxidoreductase | 2-keto-3-deoxygluconate + NAD <-> 2,5-Diketo-3-deoxy-D-gluconate + NADH + H+ | cytosol | 1.1.1.125, 1.1.1.127 | hhf:E2K99_03260 or hhf:E2K99_05195 or oih:OB2814 | -
rxn01857_c: D-Altronate:NAD+ 3-oxidoreductase | NAD + D-Altronate <-> D-Tagaturonate + NADH + H+ | cytosol | 1.1.1.58 | sbu:SpiBuddy_3010 | -
rxn15276_c: Ribitol:NAD+ 2-oxidoreductase | Ribitol + NAD <-> NADH + H+ + alpha-D-Ribulose | cytosol | 1.1.1.56 | hhf:E2K99_04995 | -
rxn15219_c: ATP:D-ribulose 5-phosphotransferase | alpha-D-Ribulose + ATP <-> ADP + H+ + D-Ribulose5-phosphate | cytosol | 2.7.1.16 | hhf:E2K99_05000 | -
rxn01753_c: D-Xylonate hydro-lyase | D-Xylonate -> 2-Dehydro-3-deoxy-D-xylonate + H2O | cytosol | 4.2.1.82 | jal:BZG29_18190 or hhf:E2K99_23685 | -
rxn16048_c: 2-dehydro-3-deoxy-D-arabinonate hydro-lyase (2,5-dioxopentanoate-forming) | 2-Dehydro-3-deoxy-D-xylonate -> H2O + 2,5-Dioxopentanoate | cytosol | 4.2.1.141 | plh:VT85_19355 | -
rxn00196_c: 2,5-dioxopentanoate:NADP+ 5-oxidoreductase | 2,5-Dioxopentanoate + H2O + NADP <-> NADPH + 2-Oxoglutarate + 2 H+ | cytosol | 1.2.1.26, 1.2.1.3 | hhf:E2K99_00990 or hhf:E2K99_11820 or hhf:E2K99_04265 or hhf:E2K99_05460 or abd:ABTW07_2160 or bxe:Bxe_A0172 or saln:SALB1_2580 or rop:ROP_pROB01-04030 or hhf:E2K99_04750 or sld:T261_0279 | -
rxn37675_c: 2,3-cis-polyol(DPN) dehydrogenase (C3-5) | Xylitol + NAD <-> NADH + H+ + D-Lyxulose | cytosol | 1.1.1.9 | ypa:YPA_1997 or hhf:E2K99_17675 | -
rxn32122_c: Xylulokinase | D-Lyxulose + ATP <-> ADP + H+ + D-Xylulose5-phosphate | cytosol | 2.7.1.17 | hhf:E2K99_02525 or hhf:E2K99_17690 | -
rxn03883_c: D-arabinitol:NAD 4-oxidoreductase | D-Lyxitol + NAD <-> NADH + H+ + D-Lyxulose | cytosol | 1.1.1.11 | hhf:E2K99_02520 | -
rxn33066_c: L-xylulose reductase | NADP + Xylitol <-> L-Lyxulose + NADPH + H+ | cytosol | 1.1.1.10 | bue:BRPE67_DCDS10350 | -
rxn03885_c: D-mannonate hydro-lyase | D-Mannonate -> H2O + 2-keto-3-deoxygluconate | cytosol | 4.2.1.8 | sgl:SG1838 or csz:CSSP291_08550 | -
rxn38117_c: GALU | UTP + Glucose-1-phosphate <-> PPi + UDP-glucose | cytosol | 2.7.7.9 | hhf:E2K99_11325 or hhf:E2K99_14210 | -

Genes: hhf:E2K99_03260, hhf:E2K99_05195, oih:OB2814, hhf:E2K99_04860, hhf:E2K99_18650, hhf:E2K99_23680, hhf:E2K99_19880, sbu:SpiBuddy_3010, hhf:E2K99_00990, hhf:E2K99_11820, hhf:E2K99_04265, hhf:E2K99_05460, abd:ABTW07_2160, bxe:Bxe_A0172, saln:SALB1_2580, rop:ROP_pROB01-04030, hhf:E2K99_04750, sld:T261_0279, hhf:E2K99_05000, hhf:E2K99_04995, jal:BZG29_18190, hhf:E2K99_23685, hhf:E2K99_02525, hhf:E2K99_17690, ypa:YPA_1997, hhf:E2K99_17675, bue:BRPE67_DCDS10350, sgl:SG1838, csz:CSSP291_08550, plh:VT85_19355, hhf:E2K99_11325, hhf:E2K99_14210, hhf:E2K99_02520